Cardiolipin Biosynthesis CL(i-13:0/a-17:0/i-22:0/24:0) (SMP0368478)

Organism: Homo sapiens
Category: Metabolite Pathway / Metabolic

Reactions among these elements
1. Dihydroxyacetone phosphate + NADH => Glycerol 3-phosphate + NAD; enzyme: Glycerol-3-phosphate dehydrogenase [NAD(+)], cytoplasmic (GPD1)
2. Isotridecanoyl-CoA + Glycerol 3-phosphate => Coenzyme A + LysoPA(i-13:0/0:0); enzyme: Glycerol-3-phosphate acyltransferase (GPAM)
3. LysoPA(i-13:0/0:0) + Anteisoheptadecanoyl-CoA => PA(i-13:0/a-17:0) + Coenzyme A; enzyme: 1-Acyl-sn-glycerol-3-phosphate acyltransferase epsilon (AGPAT5)
4. Cytidine triphosphate + PA(i-13:0/a-17:0) => Pyrophosphate + CDP-DG(i-13:0/a-17:0); enzyme: Phosphatidate cytidylyltransferase 2 (CDS2)
5. CDP-DG(i-13:0/a-17:0) + Glycerol 3-phosphate => PGP(i-13:0/a-17:0) + Cytidine monophosphate; enzyme: CDP-diacylglycerol--glycerol-3-phosphate 3-phosphatidyltransferase, mitochondrial (PGS1)

Proteins
Glycerol-3-phosphate dehydrogenase [NAD(+)], cytoplasmic (GPD1, P21695); 1-Acyl-sn-glycerol-3-phosphate acyltransferase epsilon (AGPAT5, Q9NUQ2); Phosphatidate cytidylyltransferase 2 (CDS2, O95674); CDP-diacylglycerol--glycerol-3-phosphate 3-phosphatidyltransferase, mitochondrial (PGS1, Q32NB8); Phosphatidylglycerophosphatase and protein-tyrosine phosphatase 1 (PTPMT1, Q8WUK0); Cardiolipin synthase (CRLS1, Q9UJA2); Glycerol-3-phosphate acyltransferase

Genes in the diagram
GPAM

Metabolites
Anteisoheptadecanoyl-CoA; CDP-DG(i-13:0/a-17:0); Coenzyme A; Cytidine monophosphate; Cytidine triphosphate; Dihydroxyacetone phosphate; Glycerol 3-phosphate; Hydrogen Ion; Isotridecanoyl-CoA; LysoPA(i-13:0/0:0); NAD; NADH; PA(i-13:0/a-17:0); PG(16:0/16:0); PGP(i-13:0/a-17:0); Phosphate; Pyrophosphate; Water

Summary
Cardiolipin (CL) is an important component of the inner mitochondrial membrane where it constitutes about 20% of the total lipid composition. It is essential for the optimal function of numerous enzymes that are involved in mitochondrial energy metabolism (Wikipedia). Cardiolipin biosynthesis occurs mainly in the mitochondria, but there also exists an alternative synthesis route for CDP-diacylglycerol that takes place in the endoplasmic reticulum. This second route may supplement this pathway. All membrane-localized enzymes are coloured dark green in the image. First, dihydroxyacetone phosphate (or glycerone phosphate) from glycolysis is used by the cytosolic enzyme glycerol-3-phosphate dehydrogenase [NAD(+)] to synthesize sn-glycerol 3-phosphate. Second, the mitochondrial outer membrane enzyme glycerol-3-phosphate acyltransferase esterifies an acyl-group to the sn-1 position of sn-glycerol 3-phosphate to form 1-acyl-sn-glycerol 3-phosphate (lysophosphatidic acid or LPA). Third, the enzyme 1-acyl-sn-glycerol-3-phosphate acyltransferase converts LPA into phosphatidic acid (PA or 1,2-diacyl-sn-glycerol 3-phosphate) by esterifying an acyl-group to the sn-2 position of the glycerol backbone. PA is then transferred to the inner mitochondrial membrane to continue cardiolipin synthesis. Fourth, magnesium-dependent phosphatidate cytidylyltransferase catalyzes the conversion of PA into CDP-diacylglycerol. Fifth, CDP-diacylglycerol--glycerol-3-phosphate 3-phosphatidyltransferase synthesizes phosphatidylglycerophosphate (PGP). Sixth, phosphatidylglycerophosphatase and protein-tyrosine phosphatase dephosphorylates PGP to form phosphatidylglycerol (PG). Last, cardiolipin synthase catalyzes the synthesis of cardiolipin by transferring a phosphatidyl group from a second CDP-diacylglycerol to PG. It requires a divalent metal cation cofactor.

References
PMID 16678169, PMID 21173190, PMID 22409430, PMID 16460752, PMID 24549054, PMID 7772607, PMID 14702039, PMID 17974005